Miscellaneous in Homo sapiens
Subsystem of blankName (saracardoso/Metabolic_Models), a genome-scale metabolic model of Homo sapiens. It holds 53 reactions and 68 genes.

reaction | equation | compartment | EC | gene rule | PMID
MAR05407 | CO2 + H2O <=> carbonate | extracellular | 4.2.1.1 | CA12 or CA2 or CA9 or CA14 or CA6 or CA1 or NAE1 or CA3 or CA4 or CA7 or CA5B or CA5A or CA8 or CA13 | 10938543, 11493685, 12713833, 12747791, 14640555, 17259996, 17504134, 17826101, 7011879, 7672338
MAR05409 | carbonate => H+ + HCO3- | extracellular | - | - | -
MAR03955 | CO2 + H2O => H+ + HCO3- | cytosol | 4.2.1.1 | CA12 or CA2 or CA9 or CA14 or CA6 or CA1 or NAE1 or CA3 or CA4 or CA7 or CA5B or CA5A or CA8 or CA13 | -
MAR08749 | H+ + HCO3- <=> carbonate | cytosol | - | - | -
MAR05406 | CO2 + H2O <=> carbonate | cytosol | 4.2.1.1 | CA12 or CA2 or CA9 or CA14 or CA6 or CA1 or NAE1 or CA3 or CA4 or CA7 or CA5B or CA5A or CA8 or CA13 | 10938543, 11493685, 12713833, 12747791, 14640555, 17259996, 17504134, 17826101, 7011879, 7672338
MAR03984 | 2 H2O2 => 2 H2O + O2 | peroxisome | 1.11.1.6 | CAT or ABTB2 | 12054464, 1657986
MAR04201 | H2O2 + methanol => formaldehyde + 2 H2O | cytosol | 1.11.1.6, 1.11.1.7 | PRDX6 or EPX or CAT or PXDN or PXDNL or LPO | 12054464
MAR04202 | methanol + NAD+ => formaldehyde + H+ + NADH | cytosol | 1.1.1.244 | ADHFE1 or ADH6 or PTGR3 or ADH1A or ADH7 or ADH1B or ADH5 or ADH4 or ADH1C | -
MAR05127 | NH4+ <=> H+ + NH3 | cytosol | - | - | -
MAR05128 | NH4+ <=> H+ + NH3 | extracellular | - | - | -
MAR05363 | H2O + triphosphate => H+ + Pi + PPi | cytosol | 3.6.1.25 | - | 11278456
MAR07794 | H2O + PPi => H+ + 2 Pi | nucleus | - | LHPP or PPA2 or PRUNE1 or PPA1 | -
MAR08617 | H2O + triphosphate => H+ + Pi + PPi | mitochondria | - | - | -
MAR08750 | H+ + HCO3- <=> carbonate | mitochondria | - | - | -
MAR08751 | CO2 + H2O <=> carbonate | mitochondria | 4.2.1.1 | CA5B or CA5A | -
MAR08752 | H2O2 + methanol => formaldehyde + 2 H2O | lysosome | 1.11.1.7, 1.11.1.8, 1.11.2.2 | MPO or TPO or PRDX6 or EPX or LPO | -
MAR01801: Thioredoxin (Ubiquinone 10) Reductase (NADPH) | H+ + NADPH + ubiquinone => NADP+ + ubiquinol | cytosol | 1.8.1.9 | TXNRD1 | 12435734, 8577704, 8999974
MAR01808: Thioredoxin (Ubiquinone 10) Reductase (NADH) | H+ + NADH + ubiquinone => NAD+ + ubiquinol | cytosol | 1.8.1.9 | TXNRD1 | 12435734, 8577704, 8999974
MAR02126: Steroyl Coenzyme A, Hydrogen-Donor:Oxygen Oxidoreductase Polyunsaturated Fatty Acid Biosynthesis | 2 ferrocytochrome B5 + 2 H+ + O2 + palmitoyl-CoA => 2 ferricytochrome B5 + 2 H2O + palmitoleoyl-CoA | cytosol | 1.14.19.1 | SCD or SCD5 | 15907797, 17530838, 18286258
MAR02128: Steroyl Coenzyme A, Hydrogen-Donor:Oxygen Oxidoreductase Polyunsaturated Fatty Acid Biosynthesis | 2 ferrocytochrome B5 + 2 H+ + O2 + stearoyl-CoA => 2 ferricytochrome B5 + 2 H2O + oleoyl-CoA | cytosol | 1.14.19.1 | SCD or SCD5 | 15907797, 17530838, 18286258
MAR02186: 2-Amino-4-Hydroxy-6- (Erythro-1, 2, 3-Trihydroxypropyl) Dihydropteridine Triphosphate Phosphohydrolase (Alkaline Optimum) | 3 H2O + 6-[(1S,2R)-1,2-dihydroxy-3-triphosphooxypropyl]-7,8-dihydropterin <=> dihydroneopterin + 2 H+ + 3 Pi | extracellular | 3.1.3.1 | ALPL | 1730777
MAR02188: 3, 4-Dihydroxymandelaldehyde:NAD+ Oxidoreductase Tyrosine Metabolism | H2O + NAD+ + 3,4-dihydroxymandelaldehyde <=> 2 H+ + NADH + 3,4-dihydroxymandelate | mitochondria | 1.2.1.5 | ALDH3B1 or ALDH3A1 or ALDH3B2 or ALDH1A3 | 10424772, 11958479, 3466164
MAR02189: 3, 4-Dihydroxymandelaldehyde:NADP+ Oxidoreductase Tyrosine Metabolism | H2O + NADP+ + 3,4-dihydroxymandelaldehyde => 2 H+ + NADPH + 3,4-dihydroxymandelate | mitochondria | 1.2.1.5 | ALDH3B1 or ALDH3A1 or ALDH3B2 or ALDH1A3 | 11790142, 12604221
MAR02192: 3-Methoxy-4-Hydroxyphenylacetaldehyde:NAD+ Oxidoreductase Tyrosine Metabolism | H2O + NAD+ + 3-methoxy-4-hydroxyphenylacetaldehyde <=> 2 H+ + NADH + homovanillate | mitochondria | 1.2.1.5 | ALDH3B1 or ALDH3A1 or ALDH3B2 or ALDH1A3 | 17379813, 18621017
MAR02195: 3-Methoxy-4-Hydroxyphenylacetaldehyde:NADP+ Oxidoreductase Tyrosine Metabolism | H2O + NADP+ + 3-methoxy-4-hydroxyphenylacetaldehyde => 2 H+ + NADPH + homovanillate | mitochondria | 1.2.1.5 | ALDH3B1 or ALDH3A1 or ALDH3B2 or ALDH1A3 | 1898068
MAR02196: 3-Methoxy-4-Hydroxyphenylglycolaldehyde:NAD+ Oxidoreductase Tyrosine Metabolism | H2O + NAD+ + 3-methoxy-4-hydroxyphenylglycolaldehyde <=> 2 H+ + NADH + vanillylmandelate | mitochondria | 1.2.1.5 | ALDH3B1 or ALDH3A1 or ALDH3B2 or ALDH1A3 | 17379813, 18621017
MAR02197: 3-Methoxy-4-Hydroxyphenylglycolaldehyde:NADP+ Oxidoreductase Tyrosine Metabolism | H2O + NADP+ + 3-methoxy-4-hydroxyphenylglycolaldehyde => 2 H+ + NADPH + vanillylmandelate | mitochondria | 1.2.1.5 | ALDH3B1 or ALDH3A1 or ALDH3B2 or ALDH1A3 | 17379813, 18621017
MAR02198: Uroporphyrinogen I Carboxy-Lyase | 4 H+ + uroporphyrinogen I <=> 4 CO2 + coproporphyrinogen I | extracellular | 4.1.1.37 | UROD | 17360334
MAR02306: Sterol O-Acyltransferase | cholesterol + (2E)-hexadecenoyl-CoA => cholesterol-ester-palmn + CoA | endoplasmic reticulum | 2.3.1.26 | SOAT1 or SOAT2 | 2760547, 7822296, 9242919
MAR02308: Glycerol-3-Phosphate 1-O-Acyltransferase | sn-glycerol-3-phosphate + (2E)-hexadecenoyl-CoA => 1-acylglycerol-3P-palmn + CoA | cytosol | 2.3.1.15 | GPAT3 or GPAT4 | 12573444, 17170135, 17389595
MAR02341: D-Galactosyl-N-Acetyl-D-Galactosaminyl- (N-Acetylneuraminyl)-D- Galactosyl-D-Glucosylceramide Galactohydrolase | H2O + GM1 => galactose + GM2 | extracellular | 3.2.1.23 | GLB1 | 12133002, 4475632, 5810070
MAR02366: Acyl-CoA Oxidase | butyryl-CoA + ubiquinone => crotonyl-CoA + ubiquinol | mitochondria | 1.3.3.6 | ACOX3 or ACOX1 | 17603022, 1774065, 3597357, 6240978, 7876265
MAR02375: Long-Chain-Acyl Coenzyme A Dehydrogenase | gamma-linolenoyl-CoA + 4 H+ + 2 malonyl-CoA + 2 NADPH + 2 O2 => 4 CO2 + 2 CoA + dihomo-gamma-linolenoyl-CoA + 2 H2O + 2 NADP+ | endoplasmic reticulum | 2.3.1.86 | - | -
MAR02529: Dihydrolipoyl Dehydrogenase | H+ + H2O2 + thiocyanate <=> H2O + hypothiocyanite | extracellular | 1.8.1.4 | LPO | 11013238, 9665099
MAR02639: RE0936E | H2O + beta-casomorphin <=> isoleucine + beta-casomorphin (1-6) | extracellular | - | ACE2 | 10969042, 11815627
MAR02641: RE0937E | H2O + neocasomorphin <=> isoleucine + neocasomorphin (1-5) | extracellular | 3.1.6.2 | ACE2 | 10969042, 11815627
MAR02643: RE0938E | H2O + apelin-13 <=> phenylalanine + apelin-(1-12) | extracellular | - | ACE2 | 10969042, 11384769, 11815627
MAR03042: Chymase | 2 H2O + kinetensin <=> leucine + phenylalanine + kinetensin 1-7 | extracellular | 3.4.21.39 | CMA1 | 1800960
MAR03043: Carboxypeptidase A | H2O + kinetensin <=> leucine + kinetensin 1-8 | extracellular | 3.4.17.1 | CPA1 or CPA2 or CPA5 or CPA6 | 1800960
MAR03045: Carboxypeptidase A | H2O + neuromedin N <=> leucine + neuromedin N(1-4) | extracellular | 3.4.17.1 | CPA1 or CPA2 or CPA5 or CPA6 | 1309362
MAR02647: Peroxidase | 3 H2O2 + 2 Cyanosulfurous Acid Anion => 6 H+ + 2 H2O + 2 sulfite + 2 Cyanate | extracellular | 1.11.1.7 | LPO | 11013238
MAR02958: 2',3'-Cyclic-Nucleotide 3'-Phosphodiesterase | H2O + 2,3-cyclic-UMP <=> H+ + 3-UMP | extracellular | 3.1.4.37 | CNP | 12225906
MAR03127: Peptidyl-Dipeptidase A | H2O + N-acetyl-seryl-aspartyl-lysyl-proline <=> N-acetyl-seryl-aspartate + lysyl-proline | extracellular | 3.4.15.1 | ACE2 or ACE | 11244003
MAR03140: Peroxidase | chloride + H+ + H2O2 <=> H2O + hypochlorite | extracellular | 1.11.1.7 | LPO | 10753880
MAR03147: Peroxidase | H+ + nitrite + hypochlorite <=> H2O + nitryl-chloride | extracellular | 1.11.1.7 | LPO | 9450756
MAR03162: Beta-Glucuronidase | H2O + gamma-CEHC-glucuronide <=> H+ + glucuronate + gamma-carboxyethyl-hydroxychroman | extracellular | 3.2.1.31 | KL | 10191290
MAR03826: Beta-Glucuronidase | H2O + alpha-CEHC-glucuronide <=> H+ + glucuronate + 3-carboxy-alpha-chromanol | extracellular | 3.2.1.31 | KL | 10191290, 10690708, 11087858, 11818531
MAR10460: P-Cresol Sulfate Formation from P-Cresol | PAPS + P-Cresol => PAP + P-Cresol Sulfate | cytosol | - | SULT1A1 | 19667173, 22306194
MAR11430: Oxaloacetate Decarboxylase | H+ + OAA => CO2 + pyruvate | cytosol | - | - | -
MAR12126: Transport of De-Fuc Form of Pa6, Lysosomal | de-Fuc form of PA6 (wo peptide linkage) [cytosol] <=> de-Fuc form of PA6 (wo peptide linkage) [lysosome] | several | - | - | -
MAR02352: 2-Deoxyuridine 5-Diphosphate:Oxidized-Thioredoxin 2-Oxidoreductase | dADP + H2O + oxidized thioredoxin => ADP + thioredoxin | mitochondria | 1.17.4.1 | (RRM2B and TXN2 and RRM1 and RRM2) or (RRM2B and TXN and RRM1 and RRM2) | 5553404, 5671058
MAR02358: NADPH:Oxidized-Thioredoxin Oxidoreductase | NADP+ + thioredoxin => H+ + NADPH + oxidized thioredoxin | mitochondria | 1.8.1.9 | TXNRD2 or TXNRD1 | 5553404, 5671058
MAR02357: 2-Deoxyuridine 5-Diphosphate:Oxidized-Thioredoxin 2-Oxidoreductase | dGDP + H2O + oxidized thioredoxin => GDP + thioredoxin | mitochondria | 1.17.4.1 | (RRM2B and TXN2 and RRM1 and RRM2) or (RRM2B and TXN and RRM1 and RRM2) | 5553404, 5671058